SRR9206458.asm1 (Gibbons-Lab/2021_microbiome_course_data): Central Metabolism
Organism: an organism or community that the file does not name
8 reactions and 12 genes.
The model file names no subsystems; reactions are grouped by the subsystem or pathway that their identifiers have in BiGG, VMH, KEGG or MetaCyc, so a group may be only a fragment of its pathway.

- 3-Hydroxypropanal + H+ + Nicotinamide adenine dinucleotide - reduced <=> 1,3-Propanediol + Nicotinamide adenine dinucleotide in the cytosol. 1,3-propanediol dehydrogenase (EC 1.1.1.202), encoded by k141_31_27.
- Flavin adenine dinucleotide oxidized + Glycerol 3-phosphate <=> Dihydroxyacetone phosphate + Flavin adenine dinucleotide reduced in the cytosol. Glycerol-3-phosphate dehydrogenase (FAD) (EC 1.1.5.3, 1.1.99.5), encoded by k141_62_115.
- Butanoyl-CoA <=> Isobutyryl-CoA in the cytosol. Isobutyryl-CoA mutase (EC 5.4.99.13), encoded by k141_30_54.
- Myo-Inositol + Nicotinamide adenine dinucleotide => 2-Inosose + H+ + Nicotinamide adenine dinucleotide - reduced in the cytosol. Inositol 2-dehydrogenase (EC 1.1.1.18), encoded by k141_25_46 or k141_51_230 or k141_51_232.
- Acetoacetate + Succinyl-CoA <=> Acetoacetyl-CoA + Succinate in the cytosol. 3-oxoacid CoA-transferase (Succinyl-CoA: acetoacetate) (EC 2.8.3.5), encoded by k141_45_4 or k141_51_552.
- 2 H+ [periplasm] + Menaquinone 8 [cytosol] + Succinate [cytosol] => Fumarate [cytosol] + 2 H+ [cytosol] + Menaquinol 8 [cytosol]. Fumarate reductase / succinate dehydrogenase (irreversible) (periplasmic, membrane potential dissipating), encoded by k141_25_71 and k141_25_72 and k141_25_73.
- ATP + Phosphate + Pyruvate => AMP + H+ + Phosphoenolpyruvate + Diphosphate in the cytosol. Pyruvate,phosphate dikinase. (EC 2.7.9.1), encoded by k141_14_2.
- Vinylacetyl-CoA <=> Crotonoyl-CoA in the cytosol. Vinylacetyl-CoA Delta-isomerase (EC 5.3.3.3), no gene assigned.